Liners_draftGEM_v4 (V-Varga/Vaginomics__GEMs_MCMM): Folate biosynthesis
Organism: an organism or community that the file does not name
19 reactions and 11 genes.

1. 5 6 7 8 tetrahydrofolate NAD oxidoreductase (R00936), EC 1.5.1.3
   NAD + Tetrahydrofolate <=> NADH + H + Dihydrofolate  (system)
   Genes: GYK47_02450
   Note: Included by getKEGGModelForOrganism (without HMMs)

2. 5 6 7 8 tetrahydrofolate NADP oxidoreductase (R00939), EC 1.5.1.3
   NADP + Tetrahydrofolate <=> NADPH + H + Dihydrofolate  (system)
   Genes: GYK47_02450
   Note: Included by getKEGGModelForOrganism (without HMMs)

3. dihydrofolate NAD oxidoreductase (R02235), EC 1.5.1.3
   NAD + Dihydrofolate <=> NADH + H + Folate  (system)
   Genes: GYK47_02450
   Note: Included by getKEGGModelForOrganism (without HMMs)

4. 5 6 7 8 tetrahydrofolate NAD oxidoreductase (R00937), EC 1.5.1.3
   2 NAD + Tetrahydrofolate <=> 2 NADH + 2 H + Folate  (system)
   Genes: GYK47_02450
   Note: Included by getKEGGModelForOrganism (without HMMs)

5. 5 6 7 8 tetrahydrofolate NADP oxidoreductase (R00940), EC 1.5.1.3
   2 NADP + Tetrahydrofolate <=> 2 NADPH + 2 H + Folate  (system)
   Genes: GYK47_02450
   Note: Included by getKEGGModelForOrganism (without HMMs)

6. dihydrofolate NADP oxidoreductase (R02236), EC 1.5.1.3
   NADP + Dihydrofolate <=> NADPH + H + Folate  (system)
   Genes: GYK47_02450
   Note: Included by getKEGGModelForOrganism (without HMMs)

7. 7 8 dihydropteroate L glutamate ligase ADP forming (R02237), EC 6.3.2.12, 6.3.2.17
   ATP + L_Glutamate + Dihydropteroate <=> ADP + Orthophosphate + Dihydrofolate  (system)
   Genes: GYK47_01055 or Liners_WP_164785766.1 or Liners_WP_164785838.1
   Note: Included by getKEGGModelForOrganism (without HMMs)

8. Tetrahydrofolate L glutamate gamma ligase ADP forming (R00942), EC 6.3.2.17
   ATP + L_Glutamate + Tetrahydrofolate <=> ADP + Orthophosphate + THF L glutamate  (system)
   Genes: GYK47_01055 or Liners_WP_164785766.1 or Liners_WP_164785838.1
   Note: Included by getKEGGModelForOrganism (without HMMs)

9. 7 8 dihydroneopterin glycolaldehyde lyase 6 hydroxymethyl 7 8 dihydropterin forming (R03504), EC 4.1.2.25
   7 8 Dihydroneopterin <=> Glycolaldehyde + 6 Hydroxymethyl 7 8 dihydropterin  (system)
   Genes: GYK47_02885 or Liners_WP_006729098.1
   Note: Included by getKEGGModelForOrganism (without HMMs)

10. 6 hydroxymethyl 7 8 dihydropterin 4 aminobenzoate 2 amino 4 hydroxydihydropteridine 6 methenyltransferase (R03066), EC 2.5.1.15
   4_Aminobenzoate + 6 Hydroxymethyl 7 8 dihydropterin <=> H2O + Dihydropteroate  (system)
   Genes: GYK47_02860 or Liners_WP_006734199.1
   Note: Included by getKEGGModelForOrganism (without HMMs)

11. 7 8 dihydropterin 6 yl methyl diphosphate 4 aminobenzoate 2 amino 4 hydroxy 7 8 dihydropteridine 6 methenyltransferase (R03067), EC 2.5.1.15
   4_Aminobenzoate + 6 Hydroxymethyl 7 8 dihydropterin diphosphate <=> Diphosphate + Dihydropteroate  (system)
   Genes: GYK47_02860 or Liners_WP_006734199.1
   Note: Included by getKEGGModelForOrganism (without HMMs)

12. ATP 6 hydroxymethyl 7 8 dihydropterin 6 diphosphotransferase (R03503), EC 2.7.6.3
   ATP + 6 Hydroxymethyl 7 8 dihydropterin <=> AMP + 6 Hydroxymethyl 7 8 dihydropterin diphosphate  (system)
   Genes: GYK47_02880 or Liners_WP_006729098.1
   Note: Included by getKEGGModelForOrganism (without HMMs)

13. 7 8 dihydroneopterin oxygen oxidoreductase (R11037), EC 1.13.11.81
   Oxygen + 7 8 Dihydroneopterin => Formate + Glycolaldehyde + 7 8 Dihydroxanthopterin  (system)
   Genes: GYK47_02885
   Note: Included by getKEGGModelForOrganism (without HMMs)

14. formamidopyrimidine nucleoside triphosphate amidohydrolase (R05046), EC 3.5.4.16
   H2O + Formamidopyrimidine nucleoside triphosphate <=> Formate + 2 5 Diaminopyrimidine nucleoside triphosphate  (system)
   Genes: Liners_WP_006733783.1 or Liners_WP_035508398.1
   Note: Included by getKEGGModelForOrganism (using HMMs)

15. 2 5 diaminopyrimidine nucleoside triphosphate mutase (R05048), EC 3.5.4.16
   2 5 Diaminopyrimidine nucleoside triphosphate <=> 2 5 Diamino 6 5 triphosphoryl 3 4 trihydroxy 2 oxopentyl amino 4 oxopyrimidine  (system)
   Genes: Liners_WP_006733783.1 or Liners_WP_035508398.1
   Note: Included by getKEGGModelForOrganism (without HMMs). Spontaneous reaction

16. 2 amino 4 hydroxy 6 erythro 1 2 3 trihydroxypropyl dihydropteridine triphosphate hydrolase (R04639), EC 3.5.4.16
   H2O + 7 8 Dihydroneopterin 3 triphosphate <=> 2 5 Diamino 6 5 triphosphoryl 3 4 trihydroxy 2 oxopentyl amino 4 oxopyrimidine  (system)
   Genes: Liners_WP_006733783.1 or Liners_WP_035508398.1
   Note: Included by getKEGGModelForOrganism (without HMMs). Spontaneous reaction

17. 7 8 dihydroneopterin 2 epimerase (R11073), EC 5.1.99.8
   7 8 Dihydroneopterin <=> 7 8 Dihydromonapterin  (system)
   Genes: GYK47_02885
   Note: Included by getKEGGModelForOrganism (without HMMs)

18. tetrahydrobiopterin NADP oxidoreductase 7 8 dihydrobiopterin forming (R11765), EC 1.5.1.3, 1.5.1.33
   NADP + Tetrahydrobiopterin <=> NADPH + H + 7 8 Dihydrobiopterin  (system)
   Genes: GYK47_02450
   Note: Included by getKEGGModelForOrganism (without HMMs)

19. GTP 8 9 hydrolase (R00428), EC 3.5.4.16
   H2O + GTP <=> Formamidopyrimidine nucleoside triphosphate  (system)
   Genes: Liners_WP_006733783.1 or Liners_WP_035508398.1
   Note: Included by getKEGGModelForOrganism (using HMMs)